One subsystem of KBase model GCF_001547995.1, a genome-scale metabolic model of Asaia bogorensis NBRC 16594: 5 reactions and 7 genes.
The model file names no subsystems; reactions are grouped by the subsystem or pathway that their identifiers have in BiGG, VMH, KEGG or MetaCyc, so a group may be only a fragment of its pathway.

reaction | equation | compartment | EC | gene rule | PMID
2-phenylacetamide amidohydrolase | H2O + H+ + 2-Phenylacetamide <-> NH3 + PACT | cytosol | 3.5.1.4 | Asbog_RS10435 | -
L-phenylalanine carboxy-lyase (phenylethylamine-forming) | L-Phenylalanine + H+ -> CO2 + Phenethylamine | cytosol | 4.1.1.28, 4.1.1.53 | Asbog_RS05640 | -
(S)-3-hydroxyacyl-CoA:NAD+ oxidoreductase | NAD + 4 H+ + (3S)-3-Hydroxyadipyl-CoA <-> NADH + 3-Oxoadipyl-CoA | cytosol | 1.1.1.157, 1.1.1.35 | Asbog_RS04745 | -
2-oxopent-4-enoate hydratase | H2O + Oxopent-4-enoate -> 4-Hydroxy-2-oxovalerate | cytosol | 4.2.1.80 | Asbog_RS00110 and Asbog_RS06580 | -
L-Phenylalanine:2-oxoglutarate aminotransferase | 2-Oxoglutarate + L-Phenylalanine <-> L-Glutamate + Phenylpyruvate | cytosol | 2.6.1.1, 2.6.1.5, 2.6.1.57 | Asbog_RS09565 or Asbog_RS12875 | -

Subsystem: Phenylalanine metabolism